A KEGG organism pathway
Organism: Bifidobacterium animalis subsp. lactis Bl12 (Prokaryotes > Bacteria > Actinomycetota > Bifidobacterium)
The steps and any description are KEGG's general ones. This genome's genes are matched to them by orthology.

[Reaction sequence 1]
Step 1: L-Aspartate => 4-Phospho-L-aspartate. ATP + L-Aspartate <=> ADP + 4-Phospho-L-aspartate (R00480, EC 2.7.2.4). Catalysed by aspartate kinase: BL12_01070.
Step 2: 4-Phospho-L-aspartate => L-Aspartate 4-semialdehyde. L-Aspartate 4-semialdehyde + Orthophosphate + NADP+ <=> 4-Phospho-L-aspartate + NADPH + H+ (R02291, EC 1.2.1.11). Catalysed by aspartate-semialdehyde dehydrogenase: BL12_01080.
Step 3: L-Aspartate 4-semialdehyde <=> L-Homoserine. L-Homoserine + NAD+ <=> L-Aspartate 4-semialdehyde + NADH + H+ (R01773, EC 1.1.1.3). Catalysed by homoserine dehydrogenase: BL12_07085. Alternatively: L-Homoserine + NADP+ <=> L-Aspartate 4-semialdehyde + NADPH + H+ (R01775, EC 1.1.1.3). Catalysed by homoserine dehydrogenase: BL12_07085.
Step 4: L-Homoserine => O-Phospho-L-homoserine. ATP + L-Homoserine <=> ADP + O-Phospho-L-homoserine (R01771, EC 2.7.1.39). Catalysed by homoserine kinase: thrB (BL12_07080).
Step 5: O-Phospho-L-homoserine => L-Threonine. O-Phospho-L-homoserine + H2O <=> L-Threonine + Orthophosphate (R01466, EC 4.2.3.1). Catalysed by threonine synthase: thrC (BL12_03690).

[Reaction sequence 2]
Step 1: 3-Phospho-D-glycerate <=> 3-Phosphonooxypyruvate. 3-Phospho-D-glycerate + NAD+ <=> 3-Phosphonooxypyruvate + NADH + H+ (R01513, EC 1.1.1.95). Catalysed by D-3-phosphoglycerate dehydrogenase / 2-oxoglutarate reductase: serA (BL12_06060).
Step 2: 3-Phosphonooxypyruvate <=> O-Phospho-L-serine. O-Phospho-L-serine + 2-Oxoglutarate <=> 3-Phosphonooxypyruvate + L-Glutamate (R04173, EC 2.6.1.52). Catalysed by phosphoserine aminotransferase: serC (BL12_02280).
Step 3: O-Phospho-L-serine => L-Serine. O-Phospho-L-serine + H2O <=> L-Serine + Orthophosphate (R00582, EC 3.1.3.3). Catalysed by phosphoserine phosphatase: serB (BL12_03180).

[Further reactions]
* L-Serine => Pyruvate. L-Serine <=> Pyruvate + Ammonia (R00220, EC 4.3.1.17, 4.3.1.19). Catalysed by L-serine dehydratase: BL12_05045; threonine dehydratase: ilvA (BL12_07920).
* L-Serine + L-Homocysteine => L-Cystathionine. L-Serine + L-Homocysteine <=> L-Cystathionine + H2O (R01290, EC 4.2.1.22). Catalysed by cystathionine beta-synthase: BL12_02835.
* Dihydrolipoylprotein => Lipoylprotein. Dihydrolipoylprotein + NAD+ <=> Lipoylprotein + NADH + H+ (R03815, EC 1.8.1.4). Catalysed by dihydrolipoyl dehydrogenase: BL12_03505.
* L-Threonine <=> Glycine. L-Threonine <=> Glycine + Acetaldehyde (R00751, EC 4.1.2.48). Catalysed by threonine aldolase: BL12_03080.
* Glycine <=> L-Allothreonine. L-Allothreonine <=> Glycine + Acetaldehyde (R06171, EC 4.1.2.48). Catalysed by threonine aldolase: BL12_03080.
* L-Threonine => 2-Oxobutanoate. L-Threonine <=> 2-Oxobutanoate + Ammonia (R00996, EC 4.3.1.19). Catalysed by threonine dehydratase: ilvA.
* L-Serine => L-Cysteine. L-Serine + Hydrogen sulfide <=> L-Cysteine + H2O (R00891, EC 4.2.1.22). Catalysed by cystathionine beta-synthase: BL12_02835.
* L-Serine => L-Tryptophan. L-Serine + Indoleglycerol phosphate <=> L-Tryptophan + D-Glyceraldehyde 3-phosphate + H2O (R02722, EC 4.2.1.20). Catalysed by tryptophan synthase alpha chain: trpA (BL12_03945); tryptophan synthase beta chain: BL12_03940.
* 2-Phospho-D-glycerate <=> 3-Phospho-D-glycerate (R01518, EC 5.4.2.11). Catalysed by 2,3-bisphosphoglycerate-dependent phosphoglycerate mutase: BL12_02240, BL12_03755.

[Other genes on the map]
* gcvH (BL12_06840): glycine cleavage system protein GcvH [K02437]

This pathway is Glycine, serine and threonine metabolism - Bifidobacterium animalis subsp. lactis Bl12.
KEGG pathway bani00260
Class: Metabolism > Amino acid metabolism

[Modules complete in this genome]
* Serine biosynthesis, glycerate-3P => serine (M00020)
* Threonine biosynthesis, aspartate => homoserine => threonine (M00018)
